One subsystem of KBase model GCF_000204135.1, a genome-scale metabolic model of Chlamydia pecorum E58: 21 reactions and 9 genes.
The model file names no subsystems; reactions are grouped by the subsystem or pathway that their identifiers have in BiGG, VMH, KEGG or MetaCyc, so a group may be only a fragment of its pathway.

1. Uroporphyrinogen I carboxy-lyase, EC 4.1.1.37
   4 H+ + UroporphyrinogenI ⇌ 4 CO2 + CoproporphyrinogenI  (cytosol)
   Genes: G5S_RS00660

2. 5-aminolevulinate hydro-lyase (adding 5-aminolevulinate and cyclizing; porphobilinogen-forming), EC 4.2.1.24
   2 5-Aminolevulinate → 2 H2O + H+ + Porphobilinogen  (cytosol)
   Genes: G5S_RS01345

3. porphobilinogen:(4-[2-carboxyethyl]-3-[carboxymethyl]pyrrol-2-yl)methyltransferase (hydrolysing), EC 2.5.1.61, 4.3.1.8
   H2O + 4 Porphobilinogen → 4 NH3 + Hydroxymethylbilane  (cytosol)
   Genes: G5S_RS03000

4. Hydroxymethylbilane hydro-lyase(cyclizing), EC 4.2.1.75
   Hydroxymethylbilane → H2O + UroporphyrinogenIII  (cytosol)

5. Uroporphyrinogen-III carboxy-lyase, EC 4.1.1.37
   4 H+ + UroporphyrinogenIII ⇌ 4 CO2 + CoproporphyrinogenIII  (cytosol)
   Genes: G5S_RS00660

6. coproporphyrinogen-III:S-adenosyl-L-methionine oxidoreductase(decarboxylating), EC 1.3.98.3, 1.3.99.22
   2 S-Adenosyl-L-methionine + CoproporphyrinogenIII ⇌ 2 CO2 + 2 L-Methionine + ProtoporphyrinogenIX + 2 5'-Deoxyadenosine  (cytosol)
   Genes: G5S_RS00665

7. Protoporphyrinogen-IX:oxygen oxidoreductase, EC 1.3.3.4
   3 O2 + 2 ProtoporphyrinogenIX ⇌ 6 H2O + 2 Protoporphyrin  (cytosol)
   Genes: G5S_RS00670

8. protoheme ferro-lyase (protoporphyrin-forming), EC 4.99.1.1
   Protoporphyrin + Fe2+ ⇌ Heme + 2 H+  (cytosol)
   Genes: G5S_RS02055

9. S-Adenosyl-L-methionine:uroporphyrin-III C-methyltransferase, EC 2.1.1.107
   2 S-Adenosyl-L-methionine + UroporphyrinogenIII → 2 S-Adenosyl-homocysteine + H+ + Precorrin 2  (cytosol)

10. S-Adenosyl-L-methionine:uroporphyrin-III C-methyltransferase, EC 1.3.1.76
   NAD + Precorrin 2 → NADH + 2 H+ + Sirohydrochlorin  (cytosol)

11. S-Adenosyl-L-methionine:uroporphyrin-III C-methyltransferase, EC 4.99.1.4
   Sirohydrochlorin + Fe2+ → 2 H+ + Siroheme  (cytosol)

12. (S)-4-Amino-5-oxopentanoate 4,5-aminomutase, EC 5.4.3.8
   5-Aminolevulinate ⇌ L-Glutamate1-semialdehyde  (cytosol)
   Genes: G5S_RS04380

13. L-glutamate-semialdehyde: NADP+ oxidoreductase(L-glutamyl-tRNA(Glu)-forming), EC 1.2.1.70
   NADPH + H+ + L-Glutamyl-tRNA-Glu ⇌ NADP + L-Glutamate1-semialdehyde + tRNA-Glu  (cytosol)
   Genes: G5S_RS01485

14. L-Glutamate:tRNA(Glu) ligase (AMP-forming), EC 6.1.1.17, 6.1.1.24
   ATP + L-Glutamate + tRNA-Glu → PPi + AMP + H+ + L-Glutamyl-tRNA-Glu  (cytosol)
   Genes: G5S_RS02280

15. Fe(II):oxygen oxidoreductase, EC 1.16.3.1
   2 H2O + 4 fe3 → O2 + 4 H+ + 4 Fe2+  (cytosol)

16. ATP:cobinamide Cobeta-adenosyltransferase, EC 2.5.1.17
   ATP + H+ + Cobinamide → Triphosphate + Adenosyl cobinamide  (cytosol)

17. Adenosyl cobinamide kinase, EC 2.7.1.156
   ATP + Adenosyl cobinamide → ADP + H+ + Adenosyl cobinamide phosphate  (cytosol)

18. Adenosyl cobinamide phosphate guanyltransferase, EC 2.7.7.62
   GTP + Adenosyl cobinamide phosphate → PPi + H+ + Adenosylcobinamide-GDP  (cytosol)

19. Adenosylcobalamin 5'-phosphate synthase, EC 2.7.8.26
   alpha-Ribazole + Adenosylcobinamide-GDP → H+ + GMP + Calomide  (cytosol)

20. Nicotinate-nucleotide:dimethylbenzimidazole phospho-D-ribosyltransferase, EC 2.4.2.21
   Nicotinate ribonucleotide + Dimethylbenzimidazole → H+ + Niacin + alpha-Ribazole 5'-phosphate  (cytosol)

21. alpha-ribazole 5-phosphate phosphatase, EC 3.1.3.73
   H2O + alpha-Ribazole 5'-phosphate → Phosphate + alpha-Ribazole  (cytosol)

Genes: G5S_RS00660, G5S_RS03000, G5S_RS02280, G5S_RS01345, G5S_RS04380, G5S_RS00665, G5S_RS00670, G5S_RS01485, G5S_RS02055

Subsystem: Porphyrin and chlorophyll metabolism